KBase model GCF_000730245.1: Fatty acid biosynthesis
Organism: endosymbiont of Acanthamoeba sp. UWC8
30 reactions and 9 genes.
The model file names no subsystems; reactions are grouped by the subsystem or pathway that their identifiers have in BiGG, VMH, KEGG or MetaCyc, so a group may be only a fragment of its pathway.

reaction | equation | compartment | EC | gene rule | PMID
rxn06672_c0: biotin-carboxyl-carrier-protein:carbon-dioxide ligase (ADP-forming) | ATP + H2CO3 + Holo-[carboxylase] <=> ADP + Phosphate + H+ + Carboxybiotin-carboxyl-carrier protein | cytosol | 6.3.4.14 | I862_RS00400 | -
rxn05324_c0: Dodecanoyl-[acyl-carrier protein]:malonyl-CoA C-acyltransferase(decarboxylating, oxoacyl- and enoyl-reducing) | NADH + 2 H+ + (2E)-Dodecenoyl-[acp] => NAD + Dodecanoyl-ACP | cytosol | 1.3.1.9, 2.3.1.86 | I862_RS05620 | -
rxn05345_c0: dodecanoyl-[acyl-carrier-protein]:malonyl-[acyl-carrier-protein] C-acyltransferase (decarboxylating) | Dodecanoyl-ACP + Malonyl-acyl-carrierprotein- => CO2 + 3-oxotetradecanoyl-acp + ACP | cytosol | 2.3.1.179, 2.3.1.180, 2.3.1.41 | I862_RS05035 and I862_RS00270 | -
rxn05342_c0: (3R)-3-Hydroxytetradecanoyl-[acyl-carrier-protein]:NADP+ oxidoreductase | NADP + HMA <=> NADPH + 3-oxotetradecanoyl-acp | cytosol | 1.1.1.100, 2.3.1.85, 2.3.1.86 | I862_RS03425 and I862_RS03795 and I862_RS07025 | -
rxn05458_c0: [Acyl-carrier-protein] acetyltransferase | CoA + H+ + hexadecanoyl-acp <=> Palmitoyl-CoA + ACP | cytosol | - | I862_RS03420 | -
rxn05465_c0: Malonyl-CoA:[acyl-carrier-protein] S-malonyltransferase | H+ + Malonyl-CoA + ACP <=> CoA + Malonyl-acyl-carrierprotein- | cytosol | 2.3.1.39, 2.3.1.85, 2.3.1.86 | I862_RS03420 | -
rxn05346_c0: butyryl-[acyl-carrier protein]:malonyl-[acyl-carrier-protein] C-acyltransferase (decarboxylating) | Butyryl-ACP + Malonyl-acyl-carrierprotein- => CO2 + 3-Oxohexanoyl-[acp] + ACP | cytosol | 2.3.1.179, 2.3.1.180, 2.3.1.41 | I862_RS05035 and I862_RS00270 | -
rxn05337_c0: (3R)-3-Hydroxyhexanoyl-[acyl-carrier-protein]:NADP+ oxidoreductase | NADP + D-3-Hydroxyhexanoyl-[acp] <=> NADPH + 3-Oxohexanoyl-[acp] | cytosol | 1.1.1.100, 2.3.1.85, 2.3.1.86 | I862_RS03425 and I862_RS03795 and I862_RS07025 | -
rxn05349_c0: acetyl-CoA:[acyl-carrier-protein] S-acetyltransferase | Acetyl-CoA + ACP <=> CoA + Acetyl-ACP | cytosol | 2.3.1.179, 2.3.1.180, 2.3.1.38 | I862_RS05035 and I862_RS00270 | -
rxn05347_c0: Acyl-[acyl-carrier-protein]:malonyl-[acyl-carrier-protein] C-acyltransferase (decarboxylating) | Malonyl-acyl-carrierprotein- + Acetyl-ACP => CO2 + Acetoacetyl-ACP + ACP | cytosol | 2.3.1.179, 2.3.1.180, 2.3.1.41 | I862_RS05035 and I862_RS00270 | -
rxn05339_c0: (3R)-3-Hydroxybutanoyl-[acyl-carrier protein]:NADP+ oxidoreductase | NADP + (R)-3-Hydroxybutanoyl-[acyl-carrier protein] <=> NADPH + Acetoacetyl-ACP | cytosol | 1.1.1.100, 2.3.1.85, 2.3.1.86 | I862_RS03425 and I862_RS07025 and I862_RS03795 | -
rxn09436_c0: fatty-acyl-ACP synthase (n-C14:0ACP), mitochondrial | H2O + 2 NADP + CO2 + Myristoyl-ACP + ACP => 2 NADPH + 2 H+ + Dodecanoyl-ACP + Malonyl-acyl-carrierprotein- | cytosol | - | - | -
rxn05350_c0: hexanoyl-[acyl-carrier protein]:malonyl-[acyl-carrier-protein] C-acyltransferase (decarboxylating) | H+ + Hexanoyl-ACP + Malonyl-acyl-carrierprotein- => CO2 + 3-oxooctanoyl-acp + ACP | cytosol | 2.3.1.179, 2.3.1.180, 2.3.1.41 | I862_RS05035 and I862_RS00270 | -
rxn05341_c0: (3R)-3-Hydroxyoctanoyl-[acyl-carrier-protein]:NADP+ oxidoreductase | NADP + (R)-3-Hydroxyoctanoyl-[acyl-carrier protein] <=> NADPH + H+ + 3-oxooctanoyl-acp | cytosol | 1.1.1.100, 2.3.1.85, 2.3.1.86 | I862_RS03425 and I862_RS07025 and I862_RS03795 | -
rxn05348_c0: Decanoyl-[acyl-carrier protein]:malonyl-[acyl-carrier-protein] C-acyltransferase (decarboxylating) | Decanoyl-ACP + Malonyl-acyl-carrierprotein- => CO2 + 3-oxododecanoyl-acp + ACP | cytosol | 2.3.1.179, 2.3.1.180, 2.3.1.41 | I862_RS05035 and I862_RS00270 | -
rxn05340_c0: (3R)-3-Hydroxydodecanoyl-[acyl-carrier-protein]:NADP+ oxidoreductase | NADP + D-3-Hydroxydodecanoyl-[acp] <=> NADPH + 3-oxododecanoyl-acp | cytosol | 1.1.1.100, 2.3.1.85, 2.3.1.86 | I862_RS03425 and I862_RS07025 and I862_RS03795 | -
rxn05344_c0: Tetradecanoyl-[acyl-carrier protein]:malonyl-[acyl-carrier-protein] C-acyltransferase (decarboxylating) | Myristoyl-ACP + Malonyl-acyl-carrierprotein- => CO2 + 3-oxohexadecanoyl-acp + ACP | cytosol | 2.3.1.179, 2.3.1.180, 2.3.1.41 | I862_RS05035 and I862_RS00270 | -
rxn05336_c0: (3R)-3-Hydroxypalmitoyl-[acyl-carrier-protein]:NADP+ oxidoreductase | NADP + R-3-hydroxypalmitoyl-acyl-carrierprotein- <=> NADPH + 3-oxohexadecanoyl-acp | cytosol | 1.1.1.100, 2.3.1.85, 2.3.1.86 | I862_RS03425 and I862_RS03795 and I862_RS07025 | -
rxn05343_c0: Octanoyl-[acyl-carrier protein]:malonyl-[acyl-carrier-protein] C-acyltransferase (decarboxylating) | Octanoyl-ACP + Malonyl-acyl-carrierprotein- => CO2 + 3-oxodecanoyl-acp + ACP | cytosol | 2.3.1.179, 2.3.1.180, 2.3.1.41 | I862_RS05035 and I862_RS00270 | -
rxn05338_c0: (3R)-3-Hydroxydecanoyl-[acyl-carrier-protein]:NADP+ oxidoreductase | NADP + (R)-3-Hydroxydecanoyl-[acyl-carrier protein] <=> NADPH + H+ + 3-oxodecanoyl-acp | cytosol | 1.1.1.100, 2.3.1.85, 2.3.1.86 | I862_RS03425 and I862_RS07025 and I862_RS03795 | -
rxn05327_c0: Decanoyl-[acyl-carrier protein]:malonyl-CoA C-acyltransferase(decarboxylating, oxoacyl- and enoyl-reducing) | NADH + 2 H+ + (2E)-Decenoyl-[acp] => NAD + Decanoyl-ACP | cytosol | 1.3.1.9, 2.3.1.86 | I862_RS05620 | -
rxn05322_c0: Butyryl-[acyl-carrier protein]:malonyl-CoA C-acyltransferase(decarboxylating, oxoacyl- and enoyl-reducing) | NADH + 2 H+ + But-2-enoyl-[acyl-carrier protein] => NAD + Butyryl-ACP | cytosol | 1.3.1.9, 2.3.1.86 | I862_RS05620 | -
rxn07579_c0: rxn07579 | NADH + H+ + (2E)-Octadecenoyl-[acp] <=> NAD + Stearoyl-[acyl-carrier protein] | cytosol | 1.3.1.-, 1.3.1.9 | I862_RS05620 | -
rxn09450_c0: fatty-acid--CoA ligase (hexadecenoate), peroxisomal | ATP + CoA + hexadecenoate => PPi + AMP + Hexadecenoyl-CoA | cytosol | - | I862_RS05050 | -
rxn05325_c0: Octanoyl-[acyl-carrier protein]:malonyl-CoA C-acyltransferase(decarboxylating, oxoacyl- and enoyl-reducing) | NADH + H+ + (2E)-Octenoyl-[acp] => NAD + Octanoyl-ACP | cytosol | 1.3.1.9, 2.3.1.86 | I862_RS05620 | -
rxn00947_c0: Palmitate:CoA ligase (AMP-forming) | ATP + CoA + Palmitate => PPi + AMP + H+ + Palmitoyl-CoA | cytosol | 6.2.1.3 | I862_RS05050 | -
rxn05328_c0: Hexadecanoyl-[acyl-carrier protein]:malonyl-CoA C-acyltransferase(decarboxylating, oxoacyl- and enoyl-reducing) | NADH + H+ + (2E)-Hexadecenoyl-[acp] => NAD + hexadecanoyl-acp | cytosol | 1.3.1.9, 2.3.1.86 | I862_RS05620 | -
rxn05323_c0: Tetradecanoyl-[acyl-carrier protein]:malonyl-CoA C-acyltransferase(decarboxylating, oxoacyl- and enoyl-reducing) | NADH + 2 H+ + (2E)-Tetradecenoyl-[acp] => NAD + Myristoyl-ACP | cytosol | 1.3.1.9, 2.3.1.86 | I862_RS05620 | -
rxn05326_c0: Hexanoyl-[acyl-carrier protein]:malonyl-CoA C-acyltransferase(decarboxylating, oxoacyl- and enoyl-reducing) | NADH + H+ + (2E)-Hexenoyl-[acp] => NAD + Hexanoyl-ACP | cytosol | 1.3.1.9, 2.3.1.86 | I862_RS05620 | -
rxn09460_c0: Myristicoyl-CoA desaturase (n-C14:0CoA -> n-C14:1CoA) | 2 H2O + NADP + Tetradecenoyl-CoA => NADPH + O2 + 2 H+ + Myristoyl-CoA | cytosol | - | - | -

Genes: I862_RS05035, I862_RS00270, I862_RS00400, I862_RS05620, I862_RS03420, I862_RS03425, I862_RS03795, I862_RS07025, I862_RS05050